One subsystem of BiGG (Jingyi-Cai/OptME), a genome-scale metabolic model of an organism or community that the file does not name: 50 reactions.
The model file names no subsystems; reactions are grouped by the subsystem or pathway that their identifiers have in BiGG, VMH, KEGG or MetaCyc, so a group may be only a fragment of its pathway.

1. Amidase, EC 3.5.1.11, 3.5.1.4
   H2O + 2 Phenylacetamide => Ammonium + Phenylacetic acid  (cytosol)

2. Diamine transaminase, EC 2.3.1.57
   Acetyl-CoA + Spermine => N1 Acetylspermine + Coenzyme A + H+  (cytosol)

3. DKFPR
   6-deoxy-5-ketomannitol 1-phosphate + Nicotinamide adenine dinucleotide => 6-deoxy-5-ketofructose 1-phosphate + H+ + Nicotinamide adenine dinucleotide - reduced  (cytosol)

4. FBPO
   D-Fructose 1,6-bisphosphate + Nicotinamide adenine dinucleotide => 4-ketofructose 1,6-bisphosphate + H+ + Nicotinamide adenine dinucleotide - reduced  (cytosol)

5. 4KFBPP
   4-ketofructose 1,6-bisphosphate => 4,5-diketo-6-deoxyfructose 1-phosphate + Phosphate  (cytosol)

6. DKFPS
   4,5-diketo-6-deoxyfructose 1-phosphate + H+ + Nicotinamide adenine dinucleotide - reduced => 6-deoxy-5-ketofructose 1-phosphate + Nicotinamide adenine dinucleotide  (cytosol)

7. Quinate dehydrogenase (NADP)
   Nicotinamide adenine dinucleotide phosphate + Quinate => 3-Dehydroquinate + 2 H+ + Nicotinamide adenine dinucleotide phosphate - reduced  (cytosol)

8. 3-dehydroquinate dehydratase, irreversible, EC 4.2.1.10
   3-Dehydroquinate => 3-Dehydroshikimate + H2O  (cytosol)

9. Shikimate dehydrogenase, EC 1.1.1.25, 1.1.1.282
   3-Dehydroshikimate + H+ + Nicotinamide adenine dinucleotide phosphate - reduced <=> Nicotinamide adenine dinucleotide phosphate + Shikimate  (cytosol)

10. Shikimate kinase, EC 2.7.1.71
   ATP + Shikimate => ADP + H+ + Shikimate 5-phosphate  (cytosol)

11. 3-phosphoshikimate 1-carboxyvinyltransferase, EC 2.5.1.19
   Phosphoenolpyruvate + Shikimate 5-phosphate <=> 5-O-(1-Carboxyvinyl)-3-phosphoshikimate + Phosphate  (cytosol)

12. Chorismate synthase, EC 4.2.3.5
   5-O-(1-Carboxyvinyl)-3-phosphoshikimate => Chorismate + Phosphate  (cytosol)

13. Chorismate mutase, EC 5.4.99.5
   Chorismate => Prephenate  (cytosol)

14. Prephenate dehydratase, EC 4.2.1.51, 4.2.1.91
   H+ + Prephenate => CO2 + H2O + Phenylpyruvate  (cytosol)

15. Phenylalanine transaminase, EC 2.6.1.1, 2.6.1.5, 2.6.1.57
   2-Oxoglutarate + L-Phenylalanine <=> L-Glutamate + Phenylpyruvate  (cytosol)

16. Tyrosine transaminase, EC 2.6.1.1, 2.6.1.5, 2.6.1.57
   2-Oxoglutarate + L-Tyrosine <=> 3-(4-Hydroxyphenyl)pyruvate + L-Glutamate  (cytosol)

17. IOR3
   3-(4-Hydroxyphenyl)pyruvate + Coenzyme A + 2 Ferredoxin (oxidized) 2[4Fe-4S] => CO2 + 2 Ferredoxin (reduced) 2[4Fe-4S] + H+ + 4 Hydroxyphenylacetyl CoA  (cytosol)

18. Tyrosine transaminase  irreversible, EC 2.6.1.1, 2.6.1.5, 2.6.1.57
   3-(4-Hydroxyphenyl)pyruvate + L-Glutamate => 2-Oxoglutarate + L-Tyrosine  (cytosol)

19. L tyrosine N formyltransferase
   10-Formyltetrahydrofolate + L-Tyrosine => N Formyl L tyrosine + H+ + 5,6,7,8-Tetrahydrofolate  (cytosol)

20. N formyltyrosine oxidase
   2 N Formyl L tyrosine + H+ + Nicotinamide adenine dinucleotide phosphate - reduced => N N bisformyl dityrosine + Nicotinamide adenine dinucleotide phosphate  (cytosol)

21. Indolepyruvate ferredoxin oxidoreductase (hydroxyphenylpyvurate)
   3-(4-Hydroxyphenyl)pyruvate + Coenzyme A + Ferredoxin (oxidized form 4:2) => CO2 + Ferredoxin (reduced form 4:2) + H+ + 4 Hydroxyphenylacetyl CoA  (cytosol)

22. Indolepyruvate ferredoxin oxidoreductase (phenylpyvurate)
   Coenzyme A + Ferredoxin (oxidized form 4:2) + Phenylpyruvate => CO2 + Ferredoxin (reduced form 4:2) + H+ + Phenylacetyl-CoA  (cytosol)

23. IOR2
   Coenzyme A + 2 Ferredoxin (oxidized) 2[4Fe-4S] + Phenylpyruvate => CO2 + 2 Ferredoxin (reduced) 2[4Fe-4S] + H+ + Phenylacetyl-CoA  (cytosol)

24. Prephenate dehydrogenase  NADP, EC 1.3.1.13
   Nicotinamide adenine dinucleotide phosphate + Prephenate => 3-(4-Hydroxyphenyl)pyruvate + CO2 + Nicotinamide adenine dinucleotide phosphate - reduced  (cytosol)

25. Prephenate dehydrogenase, EC 1.3.1.12
   Nicotinamide adenine dinucleotide + Prephenate => 3-(4-Hydroxyphenyl)pyruvate + CO2 + Nicotinamide adenine dinucleotide - reduced  (cytosol)

26. Anthranilate synthase, EC 4.1.3.27
   Chorismate + L-Glutamine => Anthranilate + L-Glutamate + H+ + Pyruvate  (cytosol)

27. Anthranilate phosphoribosyltransferase, EC 2.4.2.18
   Anthranilate + 5-Phospho-alpha-D-ribose 1-diphosphate => Diphosphate + N-(5-Phospho-D-ribosyl)anthranilate  (cytosol)

28. Phosphoribosylanthranilate isomerase (irreversible), EC 5.3.1.24
   N-(5-Phospho-D-ribosyl)anthranilate => 1-(2-Carboxyphenylamino)-1-deoxy-D-ribulose 5-phosphate  (cytosol)

29. Indole-3-glycerol-phosphate synthase, EC 4.1.1.48
   1-(2-Carboxyphenylamino)-1-deoxy-D-ribulose 5-phosphate + H+ => C'-(3-Indolyl)-glycerol 3-phosphate + CO2 + H2O  (cytosol)

30. Tryptophan synthase (indoleglycerol phosphate), EC 4.1.2.8, 4.2.1.20
   C'-(3-Indolyl)-glycerol 3-phosphate => Glyceraldehyde 3-phosphate + Indole  (cytosol)

31. Tryptophan synthase (indole), EC 4.2.1.122, 4.2.1.20
   Indole + L-Serine => H2O + L-Tryptophan  (cytosol)

32. Tryptophanase (L-tryptophan), EC 4.1.99.1
   H2O + L-Tryptophan => Indole + Ammonium + Pyruvate  (cytosol)

33. Tryptophan synthase (indoleglycerol phosphate), EC 4.2.1.20
   C'-(3-Indolyl)-glycerol 3-phosphate + L-Serine => Glyceraldehyde 3-phosphate + H2O + L-Tryptophan  (cytosol)

34. Acetyl-CoA:anthranilate acetyltransferase
   Acetyl-CoA + Anthranilate => N-Acetylanthranilate + Coenzyme A  (cytosol)

35. 3-deoxy-D-arabino-heptulosonate 7-phosphate synthetase, EC 2.5.1.54
   D-Erythrose 4-phosphate + H2O + Phosphoenolpyruvate => 2-Dehydro-3-deoxy-D-arabino-heptonate 7-phosphate + Phosphate  (cytosol)

36. 3-dehydroquinate synthase, EC 4.2.3.4
   2-Dehydro-3-deoxy-D-arabino-heptonate 7-phosphate => 3-Dehydroquinate + Phosphate  (cytosol)

37. Quinate dehydrogenase, EC 1.1.1.24, 1.1.1.282
   Nicotinamide adenine dinucleotide + Quinate => 3-Dehydroquinate + 2 H+ + Nicotinamide adenine dinucleotide - reduced  (cytosol)

38. Phospho-L-tyrosine phosphatase (periplasmic)
   H2O + Phosphotyrosine => Phosphate + L-Tyrosine  (compartment p)

39. Aldehyde dehydrogenase  indole 3 acetaldehyde  NADP   mitochondrial, EC 1.2.1.5
   H2O + Indole 3 acetaldehyde + Nicotinamide adenine dinucleotide phosphate => 2 H+ + Indole 3 acetate + Nicotinamide adenine dinucleotide phosphate - reduced  (mitochondrion)

40. Amidase, EC 3.5.1.4
   H2O + Indole 3 acetamide => Indole 3 acetate + Ammonium  (cytosol)

41. Catalase A  peroxisomal, EC 1.11.1.21, 1.11.1.6
   2 Hydrogen peroxide => 2 H2O + O2  (peroxisome)

42. 2 deoxy D arabino heptulosonate 7 phosphate synthetase  mitochondrial, EC 2.5.1.54
   D-Erythrose 4-phosphate + H2O + Phosphoenolpyruvate => 2-Dehydro-3-deoxy-D-arabino-heptonate 7-phosphate + Phosphate  (mitochondrion)

43. Indole 3 pyruvate decarboxylase, EC 4.1.1.43, 4.1.1.74
   H+ + Indolepyruvate => CO2 + Indole 3 acetaldehyde  (cytosol)

44. Aldehyde dehydrogenase  indole 3 acetaldehyde  NADP, EC 1.2.1.5
   H2O + Indole 3 acetaldehyde + Nicotinamide adenine dinucleotide phosphate => 2 H+ + Indole 3 acetate + Nicotinamide adenine dinucleotide phosphate - reduced  (cytosol)

45. Tyrosine transaminase  irreversible  peroxisomal, EC 2.6.1.1, 2.6.1.5, 2.6.1.57
   3-(4-Hydroxyphenyl)pyruvate + L-Glutamate <=> 2-Oxoglutarate + L-Tyrosine  (peroxisome)

46. Indolepyruvate ferredoxin oxidoreductase
   Coenzyme A + Ferredoxin (oxidized form 4:2) + Indolepyruvate => CO2 + Ferredoxin (reduced form 4:2) + H+ + S-2-(indol-3-yl)acetyl-CoA  (cytosol)

47. DKMPASPL
   L-Aspartate 4-semialdehyde + 6-deoxy-5-ketomannitol 1-phosphate => 3,7-dideoxy-D-threo-hepto-2-amino-6-ulosonate + Glyceraldehyde 3-phosphate  (cytosol)

48. DOHDUS
   3,7-dideoxy-D-threo-hepto-2-amino-6-ulosonate + H2O + Nicotinamide adenine dinucleotide => 3,7-dideoxy-D-threo-hepto-2,6-diulosonate + H+ + Nicotinamide adenine dinucleotide - reduced + Ammonium  (cytosol)

49. DHQS2
   3,7-dideoxy-D-threo-hepto-2,6-diulosonate => 3-Dehydroquinate  (cytosol)

50. IOR
   Coenzyme A + 2 Ferredoxin (oxidized) 2[4Fe-4S] + Indolepyruvate => CO2 + 2 Ferredoxin (reduced) 2[4Fe-4S] + H+ + S-2-(indol-3-yl)acetyl-CoA  (cytosol)

Subsystem: Tyrosine, Tryptophan, and Phenylalanine Metabolism